Steroid degradation in Microlunatus phosphovorus (strain ATCC 700054 / DSM 10555 / JCM 9379 / NBRC 101784 / NCIMB 13414 / VKM Ac-1990 / NM-1)
Subsystem of Path2Models BMID000000141868, a genome-scale metabolic model of Microlunatus phosphovorus (strain ATCC 700054 / DSM 10555 / JCM 9379 / NBRC 101784 / NCIMB 13414 / VKM Ac-1990 / NM-1). It holds 6 reactions and 1 gene.
The model assigns no subsystems; reactions are grouped by the KEGG pathway of their KEGG reaction, so a group may be only a fragment of its pathway. Arrows are two-way because the pipeline did not curate directions.

reaction | equation | compartment | EC | gene rule | PMID
MNXR61251_i: 4,5:9,10-diseco-3-hydroxy-5,9,17-trioxoandrosta-1(10),2-diene-4-oate hydrolase ( (2Z,4Z)-2-hydroxyhexa-2,4-dienoate-forming) | H2O + 3-Hydroxy-5,9,17-trioxo-4,5:9,10-disecoandrosta-1(10),2-dien-4-oate <-> H(+) + 2-Hydroxy-cis-hex-2,4-dienoate + 9,17-dioxo-1,2,3,4,10,19-hexanorandrostan-5-oate | intracellular | 3.7.1.17 | - | -
MNXR56775_i: 3,4-Dihydroxy-9,10-secoandrosta-1,3,5(10)-triene-9,17-dione:oxygen 4,5-oxidoreductase (decyclizing) | H(+) + 3-Hydroxy-5,9,17-trioxo-4,5:9,10-disecoandrosta-1(10),2-dien-4-oate <-> 3,4-dihydroxy-9,10-secoandrosta-1,3,5(10)-triene-9,17-dione + dioxygen | intracellular | 1.13.11.25 | - | -
MNXR61233_i: 3-hydroxy-9,10-secoandrosta-1,3,5(10)-triene-9,17-dione,FMNH2:oxygen oxidoreductase | H(+) + H2O + 3,4-dihydroxy-9,10-secoandrosta-1,3,5(10)-triene-9,17-dione + flavin mononucleotide <-> FMNH2 + dioxygen + 3-hydroxy-9,10-secoandrosta-1,3,5(10)-triene-9,17-dione | intracellular | 1.14.14.12 | - | -
MNXR19078_i: R09885 | 3-hydroxy-9,10-secoandrosta-1,3,5(10)-triene-9,17-dione <-> 9alpha-hydroxyandrosta-1,4-diene-3,17-dione | intracellular | - | - | -
MNXR19062_i: androsta-1,4-diene-3,17-dione,NADH:oxygen oxidoreductase (9alpha-hydroxylating) | H2O + 9alpha-hydroxyandrosta-1,4-diene-3,17-dione + NAD(+) <-> H(+) + NADH(2-) + androsta-1,4-diene-3,17-dione + dioxygen | intracellular | 1.14.13.142 | MetaCyc_GHBY_1002_MONOMER | -
MNXR58216_i: androstenedione:acceptor Delta1-oxidoreductase | androstenedione + an oxidized electron acceptor <-> AH2 + androsta-1,4-diene-3,17-dione | intracellular | 1.3.99.4 | - | -